Plant polysaccharide degradation in Bacteroides xylanisolvens XB1A
Subsystem of AGORA 1.03 Bacteroides xylanisolvens XB1A, a genome-scale metabolic model of Bacteroides xylanisolvens XB1A. It holds 8 reactions and 14 genes.

1. arabinotriose arabinosidase (ARABASE3e)
   Arabinotriose + 2 H2O -> 3 L-arabinose  (extracellular space)
   Genes: 657309.4.peg.1012 or 657309.4.peg.1768 or 657309.4.peg.334 or 657309.4.peg.360

2. Alpha-galactosidase (EC 3.2.1.22) (MANA4)
   H2O + mannotriose (beta-1,4) <-> D-Galactose + Melibiose  (cytosol)
   Genes: (657309.4.peg.1405 and 657309.4.peg.1406 and 657309.4.peg.1408) or 657309.4.peg.1536 or 657309.4.peg.694 or 657309.4.peg.776 or 657309.4.peg.807 or (657309.4.peg.989 and 657309.4.peg.990)

3. a-galactosidase (stachyose) (STYSGH)
   H2O + Stachyose <-> D-Galactose + Raffinose  (cytosol)
   Genes: (657309.4.peg.1405 and 657309.4.peg.1406 and 657309.4.peg.1408) or 657309.4.peg.1536 or 657309.4.peg.694 or 657309.4.peg.776 or 657309.4.peg.807 or (657309.4.peg.989 and 657309.4.peg.990)

4. Raffinose galactohydrolase (RAFGH), EC 3.2.1, 3.2.1.22
   H2O + Raffinose -> D-Galactose + Sucrose  (cytosol)
   Genes: (657309.4.peg.1405 and 657309.4.peg.1406 and 657309.4.peg.1408) or 657309.4.peg.1536 or 657309.4.peg.694 or 657309.4.peg.776 or 657309.4.peg.807 or (657309.4.peg.989 and 657309.4.peg.990)

5. sucrose hydrolyzing enzyme (SUCR), EC 2.4.1.10, 2.4.1.4, 2.4.1.9
   H2O + Sucrose -> D-Fructose + D-glucose  (cytosol)

6. raffinose hydrolyzing enzyme (RAFH), EC 3.2.1.26
   H2O + Raffinose -> D-Fructose + Melibiose  (cytosol)
   Genes: 657309.4.peg.210

7. a-galactosidase (melibiose) (GALS3), EC 3.2.1.22
   H2O + Melibiose -> D-Galactose + D-glucose  (cytosol)
   Genes: (657309.4.peg.1405 and 657309.4.peg.1406 and 657309.4.peg.1408) or 657309.4.peg.1536 or 657309.4.peg.694 or 657309.4.peg.776 or 657309.4.peg.807 or (657309.4.peg.989 and 657309.4.peg.990)

8. Xylan degradation, assumed extracellular (XYLAN_DEGe)
   527 H2O + Oat spelt xylan, MW 79200 (DOI: 10.1002/masy.200551405) = 528 xyl_D -> 528 aldehydo-D-xylose  (extracellular space)

Genes: 657309.4.peg.1012, 657309.4.peg.1768, 657309.4.peg.334, 657309.4.peg.360, 657309.4.peg.1405, 657309.4.peg.1406, 657309.4.peg.1408, 657309.4.peg.1536, 657309.4.peg.694, 657309.4.peg.776, 657309.4.peg.807, 657309.4.peg.989, 657309.4.peg.990, 657309.4.peg.210